210007.7 (emmamglass/PATHGENN): Drug metabolism - cytochrome P450
Organism: Streptococcus mutans UA159
4 reactions and 6 genes.
The model file names no subsystems; reactions are grouped by the subsystem or pathway that their identifiers have in BiGG, VMH, KEGG or MetaCyc, so a group may be only a fragment of its pathway.
Gene identifiers with a prefix, such as aff:H3L97_04685, appear to be sequence matches in KEGG and can belong to other species.

1. 2-phenyl-1,3-propanediol monocarbamate:NAD+ oxidoreductase, EC 1.1.1.1
   2-Phenyl-1,3-propanediol monocarbamate + NAD <=> 3-Carbamoyl-2-phenylpropionaldehyde + NADH + H+  (cytosol)
   Genes: smu:SMU_1867c or aff:H3L97_04685 or gym:GYMC10_3212 or smu:SMU_119

2. 4-hydroxy-5-phenyltetrahydro-1,3-oxazin-2-one:NAD+ oxidoreductase, EC 1.1.1.1
   4-Hydroxy-5-phenyltetrahydro-1,3-oxazin-2-one + NAD => 5-Phenyl-1,3-oxazinane-2,4-dione + NADH + H+  (cytosol)
   Genes: smu:SMU_1867c or aff:H3L97_04685 or gym:GYMC10_3212 or smu:SMU_119

3. alcophosphamide:NAD+ oxidoreductase, EC 1.1.1.1
   Aldophosphamide + NADH + H+ <=> Alcophosphamide + NAD  (cytosol)
   Genes: smu:SMU_1867c or aff:H3L97_04685 or gym:GYMC10_3212 or smu:SMU_119

4. 4-Glutathionyl Cyclophosphamide Hydrolase, EC 2.5.1.18
   GSH + Aldophosphamide <=> 4-Glutathionyl cyclophosphamide + H2O  (cytosol)
   Genes: sar:SAR0971 or sjp:SJA_C1-19860